Alcanivorax-pacificus (paromita98/RECONSTRUCTION-OF-GENOME-SCALE-METABOLIC-MODEL): alkane oxidation
Organism: Isoalcanivorax pacificus
23 reactions and 9 genes.

- H2O + NADP + 2,5-Dioxopentanoate <-> 2 H+ + 2-Oxoglutarate + NADPH in the cytosol. 2,5-dioxopentanoate:NADP+ 5-oxidoreductase (EC 1.2.1.3, 1.1.1.70), encoded by NZ_CP004387_1_122227_120842 or NZ_CP004387_1_1313440_1312046 or NZ_CP004387_1_1556292_1557737 or NZ_CP004387_1_1605592_1607118 or NZ_CP004387_1_2084304_2082997 or NZ_CP004387_1_2840648_2839215 or NZ_CP004387_1_773321_771885.
- H2O + NAD + Acetaldehyde -> 2 H+ + NADH + Acetate in the cytosol. Acetaldehyde:NAD+ oxidoreductase (EC 1.2.1.5), encoded by NZ_CP004387_1_122227_120842 or NZ_CP004387_1_1313440_1312046 or NZ_CP004387_1_1556280_1557737 or NZ_CP004387_1_1605592_1607118 or NZ_CP004387_1_2084304_2082997 or NZ_CP004387_1_773321_771885.
- 2 H+ + NADH + beta-Alanine <-> H2O + NAD + 3-Aminopropanal in the cytosol. 3-aminopropanal:NAD+ oxidoreductase (EC 1.2.1.5), encoded by NZ_CP004387_1_122227_120842 or NZ_CP004387_1_1313440_1312046 or NZ_CP004387_1_1556280_1557737 or NZ_CP004387_1_1605592_1607118 or NZ_CP004387_1_2084304_2082997 or NZ_CP004387_1_773321_771885.
- H2O + NAD + D-Glyceraldehyde -> 2 H+ + NADH + Glycerate in the cytosol. D-Glyceraldehyde:NAD+ oxidoreductase (EC 1.2.1.3, 1.1.1.70), encoded by NZ_CP004387_1_122227_120842 or NZ_CP004387_1_1313440_1312046 or NZ_CP004387_1_1556292_1557737 or NZ_CP004387_1_1605592_1607118 or NZ_CP004387_1_2084304_2082997 or NZ_CP004387_1_773321_771885.
- H2O + NADP + 4-Aminobutanal -> 2 H+ + NADPH + GABA in the cytosol. 4-Aminobutyraldehyde:NAD+ oxidoreductase (EC 1.2.1.3, 1.1.1.70), encoded by NZ_CP004387_1_122227_120842 or NZ_CP004387_1_1313440_1312046 or NZ_CP004387_1_1556292_1557737 or NZ_CP004387_1_1605592_1607118 or NZ_CP004387_1_2084304_2082997 or NZ_CP004387_1_773321_771885.
- H2O + NAD + 4-Aminobutanal -> 2 H+ + NADH + GABA in the cytosol. 4-aminobutanal:NAD+ 1-oxidoreductase (EC 1.2.1.3, 1.1.1.70), encoded by NZ_CP004387_1_122227_120842 or NZ_CP004387_1_1313440_1312046 or NZ_CP004387_1_1556292_1557737 or NZ_CP004387_1_1605592_1607118 or NZ_CP004387_1_2084304_2082997 or NZ_CP004387_1_773321_771885.
- H2O + NAD + Indoleacetaldehyde <-> 2 H+ + NADH + Indoleacetate in the cytosol. Indole-3-acetaldehyde:NAD+ oxidoreductase (EC 1.2.1.3, 1.1.1.70), encoded by NZ_CP004387_1_122227_120842 or NZ_CP004387_1_1313440_1312046 or NZ_CP004387_1_1556292_1557737 or NZ_CP004387_1_1605592_1607118 or NZ_CP004387_1_2084304_2082997 or NZ_CP004387_1_773321_771885.
- H2O + NAD + 2-Propyn-1-al <-> 2 H+ + NADH + Propynoate in the cytosol. 2-Propyn-1-al:NAD+ oxidoreductase (EC 1.2.1.3, 1.1.1.70), encoded by NZ_CP004387_1_122227_120842 or NZ_CP004387_1_1313440_1312046 or NZ_CP004387_1_1556292_1557737 or NZ_CP004387_1_1605592_1607118 or NZ_CP004387_1_2084304_2082997 or NZ_CP004387_1_773321_771885.
- 2 H2O + NAD + Glucurone -> 3 H+ + NADH + D-Glucarate in the cytosol. D-Glucuronolactone:NAD+ oxidoreductase (EC 1.2.1.3, 1.1.1.70), encoded by NZ_CP004387_1_122227_120842 or NZ_CP004387_1_1313440_1312046 or NZ_CP004387_1_1556292_1557737 or NZ_CP004387_1_1605592_1607118 or NZ_CP004387_1_2084304_2082997 or NZ_CP004387_1_773321_771885.
- H2O + NAD + 4-Trimethylammoniobutanal <-> 2 H+ + NADH + gamma-butyrobetaine in the cytosol. 4-Trimethylammoniobutanal:NAD+ 1-oxidoreductase (EC 1.2.1.47), encoded by NZ_CP004387_1_122227_120842 or NZ_CP004387_1_1313383_1312028 or NZ_CP004387_1_1556292_1557737 or NZ_CP004387_1_1605592_1607118 or NZ_CP004387_1_2084304_2082997 or NZ_CP004387_1_2840648_2839215 or NZ_CP004387_1_773321_771885.
- H2O + NAD + Protocatechuatealdehyde <-> 2 H+ + NADH + Homoprotocatechuate in the cytosol. 3,4-Dihydroxyphenylacetaldehyde:NAD+ oxidoreductase (EC 1.2.1.5), encoded by NZ_CP004387_1_122227_120842 or NZ_CP004387_1_1313440_1312046 or NZ_CP004387_1_1556280_1557737 or NZ_CP004387_1_1605592_1607118 or NZ_CP004387_1_2084304_2082997 or NZ_CP004387_1_773321_771885.
- H2O + NAD + 3-Oxo-2-methylpropanoate <-> 2 H+ + NADH + Methylmalonate in the cytosol. (S)-Methylmalonate semialdehyde:NAD+ oxidoreductase (EC 1.2.1.3, 1.1.1.70), encoded by NZ_CP004387_1_122227_120842 or NZ_CP004387_1_1313440_1312046 or NZ_CP004387_1_1556292_1557737 or NZ_CP004387_1_1605592_1607118 or NZ_CP004387_1_2084304_2082997 or NZ_CP004387_1_773321_771885.
- H2O + NAD + Imidazole acetaldehyde <-> 2 H+ + NADH + 4-Imidazoleacetate in the cytosol. Imidazole acetaldehyde:NAD+ oxidoreductase (EC 1.2.1.3, 1.1.1.70), encoded by NZ_CP004387_1_122227_120842 or NZ_CP004387_1_1313440_1312046 or NZ_CP004387_1_1556292_1557737 or NZ_CP004387_1_1605592_1607118 or NZ_CP004387_1_2084304_2082997 or NZ_CP004387_1_773321_771885.
- H2O + NAD + 3alpha,7alpha-Dihydroxy-5beta-cholestan-26-al <-> 2 H+ + NADH + 3alpha,7alpha-Dihydroxy-5beta-cholestanate in the cytosol. 3alpha,7alpha-Dihydroxy-5beta-cholestan-26-al:NAD+ oxidoreductase (EC 1.2.1.3, 1.1.1.70), encoded by NZ_CP004387_1_122227_120842 or NZ_CP004387_1_1313440_1312046 or NZ_CP004387_1_1556292_1557737 or NZ_CP004387_1_1605592_1607118 or NZ_CP004387_1_2084304_2082997 or NZ_CP004387_1_773321_771885.
- H2O + NAD + 3,4-Dihydroxymandelaldehyde <-> 2 H+ + NADH + Dihydroxymandelic acid in the cytosol. 3,4-Dihydroxymandelaldehyde:NAD+ oxidoreductase (EC 1.2.1.5), encoded by NZ_CP004387_1_122227_120842 or NZ_CP004387_1_1313440_1312046 or NZ_CP004387_1_1556280_1557737 or NZ_CP004387_1_1605592_1607118 or NZ_CP004387_1_2084304_2082997 or NZ_CP004387_1_773321_771885.
- H2O + NAD + 3-Methoxy-4-hydroxyphenylglycolaldehyde <-> 2 H+ + NADH + Vanillylmandelic acid in the cytosol. 3-Methoxy-4-hydroxyphenylglycolaldehyde:NAD+ oxidoreductase (EC 1.2.1.5), encoded by NZ_CP004387_1_122227_120842 or NZ_CP004387_1_1313440_1312046 or NZ_CP004387_1_1556280_1557737 or NZ_CP004387_1_1605592_1607118 or NZ_CP004387_1_2084304_2082997 or NZ_CP004387_1_773321_771885.
- H2O + NAD + 5-Hydroxyindoleacetaldehyde <-> 2 H+ + NADH + 5-Hydroxyindoleacetate in the cytosol. 5-Hydroxyindoleacetaldehyde:NAD+ oxidoreductase (EC 1.2.1.3, 1.1.1.70), encoded by NZ_CP004387_1_122227_120842 or NZ_CP004387_1_1313440_1312046 or NZ_CP004387_1_1556292_1557737 or NZ_CP004387_1_1605592_1607118 or NZ_CP004387_1_2084304_2082997 or NZ_CP004387_1_773321_771885.
- H2O + NAD + N4-Acetylaminobutanal <-> 2 H+ + NADH + 4-Acetamidobutanoate in the cytosol. N4-Acetylaminobutanal:NAD+ oxidoreductase (EC 1.2.1.3, 1.1.1.70), encoded by NZ_CP004387_1_122227_120842 or NZ_CP004387_1_1313440_1312046 or NZ_CP004387_1_1556292_1557737 or NZ_CP004387_1_1605592_1607118 or NZ_CP004387_1_2084304_2082997 or NZ_CP004387_1_773321_771885.
- H2O + NAD + 2-Chloroethanal <-> 2 H+ + NADH + Chloroacetic acid in the cytosol. Chloroacetaldehyde:NAD+ oxidoreductase (EC 1.2.1.3, 1.1.1.70), encoded by NZ_CP004387_1_122227_120842 or NZ_CP004387_1_1313440_1312046 or NZ_CP004387_1_1556292_1557737 or NZ_CP004387_1_1605592_1607118 or NZ_CP004387_1_2084304_2082997 or NZ_CP004387_1_773321_771885.
- H2O + NAD + Perillaldehyde <-> 2 H+ + NADH + Perillic acid in the cytosol. Aldehyde:NAD+ oxidoreductase (EC 1.2.1.3, 1.1.1.70), encoded by NZ_CP004387_1_122227_120842 or NZ_CP004387_1_1313440_1312046 or NZ_CP004387_1_1556292_1557737 or NZ_CP004387_1_1605592_1607118 or NZ_CP004387_1_2084304_2082997 or NZ_CP004387_1_773321_771885.
- H2O + NAD + octanal <-> 2 H+ + NADH + octanoate in the cytosol. 1-octanal dehydrogenase (NAD+) (EC 1.2.1.3, 1.1.1.70), encoded by NZ_CP004387_1_122227_120842 or NZ_CP004387_1_1313440_1312046 or NZ_CP004387_1_1556292_1557737 or NZ_CP004387_1_1605592_1607118 or NZ_CP004387_1_2084304_2082997 or NZ_CP004387_1_773321_771885.
- H2O + NAD + 1-Octanal <-> 2 H+ + NADH + octanoate in the cytosol. fatty aldehyde dehydrogenase (EC 1.2.1.3, 1.1.1.70), encoded by NZ_CP004387_1_122227_120842 or NZ_CP004387_1_1313440_1312046 or NZ_CP004387_1_1556292_1557737 or NZ_CP004387_1_1605592_1607118 or NZ_CP004387_1_2084304_2082997 or NZ_CP004387_1_773321_771885.
- H2O + NAD + 3-Butyn-1-al <-> 2 H+ + NADH + 3-Butynoate in the cytosol. 3-Butyn-1-al:NAD+ oxidoreductase (EC 1.2.1.3, 1.1.1.70), encoded by NZ_CP004387_1_122227_120842 or NZ_CP004387_1_1313440_1312046 or NZ_CP004387_1_1556292_1557737 or NZ_CP004387_1_1605592_1607118 or NZ_CP004387_1_2084304_2082997 or NZ_CP004387_1_773321_771885.

Genes: NZ_CP004387_1_122227_120842, NZ_CP004387_1_1313440_1312046, NZ_CP004387_1_1556292_1557737, NZ_CP004387_1_1605592_1607118, NZ_CP004387_1_2084304_2082997, NZ_CP004387_1_2840648_2839215, NZ_CP004387_1_773321_771885, NZ_CP004387_1_1556280_1557737, NZ_CP004387_1_1313383_1312028